AGORA2 Enterococcus faecium HF50215: Glutamate metabolism
Organism: Enterococcus faecium HF50215
6 reactions and 6 genes.

1. glutamate racemase (GLUR), EC 5.1.1.3
   D-Glutamate <=> L-glutamate  (cytosol)
   Genes: 1157485.3.2301.peg

2. L-Alanine Transaminase (ALATA_L), EC 2.6.1.2
   2-Oxoglutarate + L-alanine <=> L-glutamate + Pyruvate  (cytosol)
   Genes: 1157485.3.2490.peg

3. Glutamine Synthetase (GLNS), EC 6.3.1.2
   ATP + L-glutamate + Ammonium => ADP + L-glutamine + H+ + phosphate  (cytosol)
   Genes: 1157485.3.1000_18.peg

4. glutaminase (GLUN), EC 1.4.1.13, 1.4.7.1, 3.5.1.2, 3.5.1.38, 4.3.3.6, 6.3.4.2, 6.3.5.2, 6.3.5.4, 6.3.5.5
   L-glutamine + H2O => L-glutamate + Ammonium  (cytosol)
   Genes: 1157485.3.2124.peg

5. Glutamate Decarboxylase (GLUDC), EC 4.1.1.15
   L-glutamate + H+ => 4-Aminobutanoate + CO2  (cytosol)
   Genes: SSG_RS04885

6. glutamate dehydrogenase (NADP) (GLUDy), EC 1.4.1.4
   L-glutamate + H2O + NADP+ <=> 2-Oxoglutarate + H+ + NADPH + Ammonium  (cytosol)
   Genes: 1157485.3.1841_8.peg

Genes: 1157485.3.2490.peg, 1157485.3.1000_18.peg, SSG_RS04885, 1157485.3.1841_8.peg, 1157485.3.2124.peg, 1157485.3.2301.peg